SRR9220660.asm1 (Gibbons-Lab/2021_microbiome_course_data): Lipids
Organism: an organism or community that the file does not name
7 reactions and 11 genes.
The model file names no subsystems; reactions are grouped by the subsystem or pathway that their identifiers have in BiGG, VMH, KEGG or MetaCyc, so a group may be only a fragment of its pathway.

- Acetyl-CoA + Decanoyl CoA <=> 3-Oxododecanoyl-CoA + CoA in the cytosol. Acetyl CoA C acyltransferase  decanoyl CoA (EC 2.3.1.16), encoded by k141_839_6. Rhea 31183, 31184; KEGG R04742; MetaNetX MNXR95200.
- Acetyl-CoA + Dodecanoyl CoA n C120CoA <=> 3-Oxotetradecanoyl-CoA + CoA in the cytosol. Acetyl CoA C acyltransferase  dodecanoyl CoA, encoded by k141_839_6. MetaNetX MNXR95202.
- Decanoyl CoA + NAD+ <=> Trans-Dec-2-enoyl-CoA + H+ + NADH in the cytosol. Acyl CoA dehydrogenase  decanoyl CoA (EC 1.3.99.3), encoded by k141_761_190. MetaNetX MNXR95312.
- Dodecanoyl CoA n C120CoA + NAD+ <=> H+ + NADH + Trans Dodec 2 enoyl CoA in the cytosol. Acyl CoA dehydrogenase  dodecanoyl CoA, encoded by k141_761_190. MetaNetX MNXR95314.
- (S)-3-Hydroxydodecanoyl-CoA <=> H2O + Trans Dodec 2 enoyl CoA in the cytosol. 3 hydroxyacyl CoA dehydratase  3 hydroxydodecanoyl CoA (EC 4.2.1.17, 4.2.1.74), encoded by k141_463_65. Rhea 31075, 31076; KEGG R04170; MetaNetX MNXR97890.
- NAD+ + Palmitoyl-CoA (n-C16:0CoA) <=> H+ + Trans-Hexadec-2-enoyl-CoA + NADH in the cytosol. Acyl-CoA dehydrogenase (hexadecanoyl-CoA), encoded by k141_761_190 or k141_979_6. Rhea 46072, 46073; MetaNetX MNXR95316.
- Acetyl-CoA + 17 H+ + 6 Malonyl CoA + 12 NADPH => 6 CO2 + 7 CoA + 5 H2O + 12 NADP+ + Tetradecanoate (n-C14:0) in the cytosol. B-ketoacyl synthetase (n-C14:0) (EC 2.3.1.41), encoded by (k141_704_1 and k141_704_3 and k141_704_4 and k141_704_5 and k141_93_57) or (k141_703_8 and k141_704_1 and k141_704_3 and k141_704_4 and k141_704_5 and k141_761_325). MetaNetX MNXR100917.

Genes: k141_839_6, k141_761_190, k141_979_6, k141_463_65, k141_704_1, k141_704_3, k141_704_4, k141_704_5, k141_93_57, k141_703_8, k141_761_325